One subsystem of EMBL GEMs Coprococcus comes ATCC 27758, a genome-scale metabolic model of Coprococcus comes ATCC 27758: 15 reactions and 12 genes.
The model file names no subsystems; reactions are grouped by the subsystem or pathway that their identifiers have in BiGG, VMH, KEGG or MetaCyc, so a group may be only a fragment of its pathway.

reaction | equation | compartment | EC | gene rule | PMID
Acetolactate synthase | H+ + 2 Pyruvate → (S)-2-Acetolactate + CO2 | cytosol | 2.2.1.6 | ilvN [WP_008369341_1] and ilvB [WP_008369614_1] | -
Ketol-acid reductoisomerase (2,3-dihydroxy-3-methylbutanoate) | (R)-2,3-Dihydroxy-3-methylbutanoate + Nicotinamide adenine dinucleotide phosphate ⇌ (S)-2-Acetolactate + H+ + Nicotinamide adenine dinucleotide phosphate - reduced | cytosol | 1.1.1.86 | ilvC [WP_008369340_1] | -
Dihydroxy-acid dehydratase (2,3-dihydroxy-3-methylbutanoate) | (R)-2,3-Dihydroxy-3-methylbutanoate → 3-Methyl-2-oxobutanoate + H2O | cytosol | 4.2.1.9 | ilvD [WP_008368759_1] or ilvD [WP_008374941_1] | -
2-isopropylmalate synthase | 3-Methyl-2-oxobutanoate + Acetyl-CoA + H2O → 3-Carboxy-3-hydroxy-4-methylpentanoate + Coenzyme A + H+ | cytosol | 2.3.3.13 | NQ556_RS06340 [WP_008369222_1] | -
2-isopropylmalate hydratase | 2-Isopropylmaleate + H2O ⇌ 3-Carboxy-3-hydroxy-4-methylpentanoate | cytosol | 4.2.1.33 | (NQ556_RS15435 [WP_008371703_1] and NQ556_RS15440 [WP_008371705_1]) or (NQ556_RS15440 [WP_008371705_1] and WP_008371707.1) or (NQ556_RS15440 [WP_008371705_1] and NQ556_RS15450 [WP_044998914_1]) or (WP_008371707.1 and NQ556_RS15450 [WP_044998914_1]) | -
Valine transaminase | 2-Oxoglutarate + L-Valine ⇌ 3-Methyl-2-oxobutanoate + L-Glutamate | cytosol | 2.6.1.6 | NQ556_RS05435 [WP_008369610_1] | -
Isoleucine transaminase | 2-Oxoglutarate + L-Isoleucine ⇌ (S)-3-Methyl-2-oxopentanoate + L-Glutamate | cytosol | 2.6.1.42 | NQ556_RS05435 [WP_008369610_1] | -
Leucine transaminase | 2-Oxoglutarate + L-Leucine ⇌ 4-Methyl-2-oxopentanoate + L-Glutamate | cytosol | 2.6.1.67 | NQ556_RS05435 [WP_008369610_1] | -
3-isopropylmalate dehydrogenase | 3-Carboxy-2-hydroxy-4-methylpentanoate + Nicotinamide adenine dinucleotide → 3-Carboxy-4-methyl-2-oxopentanoate + H+ + Nicotinamide adenine dinucleotide - reduced | cytosol | 1.1.1.85 | leuB [WP_022220360_1] | -
2-Oxo-4-methyl-3-carboxypentanoate decarboxylation | 3-Carboxy-4-methyl-2-oxopentanoate + H+ → 4-Methyl-2-oxopentanoate + CO2 | cytosol | 1.1.1.85 | leuB [WP_022220360_1] (can also be spontaneous) | -
3-isopropylmalate dehydratase | 3-Carboxy-2-hydroxy-4-methylpentanoate ⇌ 2-Isopropylmaleate + H2O | cytosol | 4.2.1.33 | (NQ556_RS15435 [WP_008371703_1] and NQ556_RS15440 [WP_008371705_1]) or (NQ556_RS15440 [WP_008371705_1] and WP_008371707.1) or (NQ556_RS15440 [WP_008371705_1] and NQ556_RS15450 [WP_044998914_1]) or (WP_008371707.1 and NQ556_RS15450 [WP_044998914_1]) | -
L-threonine deaminase | L-Threonine → 2-Oxobutanoate + Ammonium | cytosol | 4.3.1.19 | ilvA [WP_008372180_1] | -
2-aceto-2-hydroxybutanoate synthase | 2-Oxobutanoate + H+ + Pyruvate → (S)-2-Aceto-2-hydroxybutanoate + CO2 | cytosol | 2.2.1.6 | ilvN [WP_008369341_1] and ilvB [WP_008369614_1] | -
Ketol-acid reductoisomerase (2-Acetolactate) | (S)-2-Aceto-2-hydroxybutanoate + H+ + Nicotinamide adenine dinucleotide phosphate - reduced ⇌ (R)-2,3-Dihydroxy-3-methylpentanoate + Nicotinamide adenine dinucleotide phosphate | cytosol | 1.1.1.86 | ilvC [WP_008369340_1] | -
Dihydroxy-acid dehydratase (2,3-dihydroxy-3-methylpentanoate) | (R)-2,3-Dihydroxy-3-methylpentanoate → (S)-3-Methyl-2-oxopentanoate + H2O | cytosol | 4.2.1.9 | ilvD [WP_008368759_1] or ilvD [WP_008374941_1] | -

Genes: ilvN, ilvB, ilvD, NQ556_RS05435, leuB, NQ556_RS15435, NQ556_RS15440, WP_008371707.1, NQ556_RS15450, NQ556_RS06340, ilvC, ilvA

Subsystem: Valine, leucine, and isoleucine metabolism